Pathway: Alanine, aspartate and glutamate metabolism - Cupriavidus sp. DF5525
KEGG pathway cupd00250
Organism: Cupriavidus sp. DF5525 (Prokaryotes > Bacteria > Betaproteobacteria > Cupriavidus)
The steps and any description are KEGG's general ones. This genome's genes are matched to them by orthology.
Only part of this genome's gene assignments is listed here.
Class: Metabolism > Amino acid metabolism

Reactions:
L-Glutamate <=> Ammonia + 2-Oxoglutarate. L-Glutamate + NADP+ + H2O <=> 2-Oxoglutarate + Ammonia + NADPH + H+ (R00248, EC 1.4.1.4). Catalysed by glutamate dehydrogenase (NADP+): gdhA (ABNX08_029605).
L-Glutamate => L-Glutamine. ATP + L-Glutamate + Ammonia <=> ADP + Orthophosphate + L-Glutamine (R00253, EC 6.3.1.2). Catalysed by glutamine synthetase: glnA (ABNX08_012275).
L-Glutamine => Ammonia + L-Glutamate. L-Glutamine + H2O <=> L-Glutamate + Ammonia (R00256, EC 6.3.5.5). Catalysed by carbamoyl-phosphate synthase large subunit: carB (ABNX08_014645); carbamoyl-phosphate synthase small subunit: carA (ABNX08_014655).
L-Glutamine => Carbamoyl phosphate. 2 ATP + L-Glutamine + HCO3- + H2O <=> 2 ADP + Orthophosphate + L-Glutamate + Carbamoyl phosphate (R00575, EC 6.3.5.5). Catalysed by carbamoyl-phosphate synthase large subunit: carB; carbamoyl-phosphate synthase small subunit: carA.
L-Glutamine => 5-Phosphoribosylamine. 5-Phosphoribosylamine + Diphosphate + L-Glutamate <=> L-Glutamine + 5-Phospho-alpha-D-ribose 1-diphosphate + H2O (R01072, EC 2.4.2.14). Catalysed by amidophosphoribosyltransferase: purF (ABNX08_015410).
(S)-1-Pyrroline-5-carboxylate <=> L-Glutamate. (S)-1-Pyrroline-5-carboxylate + NAD+ + 2 H2O <=> L-Glutamate + NADH + H+ (R00707, EC 1.2.1.88). Catalysed by RHH-type transcriptional regulator, proline utilization regulon repressor / proline dehydrogenase / delta 1-pyrroline-5-carboxylate dehydrogenase: putA (ABNX08_020560).
(S)-1-Pyrroline-5-carboxylate <=> L-Glutamate. (S)-1-Pyrroline-5-carboxylate + NADP+ + 2 H2O <=> L-Glutamate + NADPH + H+ (R00708, EC 1.2.1.88). Catalysed by RHH-type transcriptional regulator, proline utilization regulon repressor / proline dehydrogenase / delta 1-pyrroline-5-carboxylate dehydrogenase: putA.
L-Alanine => Pyruvate. L-Alanine + Glyoxylate <=> Pyruvate + Glycine (R00369, EC 2.6.1.44). Catalysed by alanine-glyoxylate transaminase / serine-glyoxylate transaminase / serine-pyruvate transaminase: ABNX08_035840.
N6-(1,2-Dicarboxyethyl)-AMP => Fumarate. N6-(1,2-Dicarboxyethyl)-AMP <=> Fumarate + AMP (R01083, EC 4.3.2.2). Catalysed by adenylosuccinate lyase: purB (ABNX08_018185).
L-Aspartate => N-(L-Arginino)succinate. ATP + L-Citrulline + L-Aspartate <=> AMP + Diphosphate + N-(L-Arginino)succinate (R01954, EC 6.3.4.5). Catalysed by argininosuccinate synthase: argG (ABNX08_032020).
N-(L-Arginino)succinate => Fumarate. N-(L-Arginino)succinate <=> Fumarate + L-Arginine (R01086, EC 4.3.2.1). Catalysed by argininosuccinate lyase: argH (ABNX08_017230), argH (ABNX08_037520).
